One subsystem of blankName (saracardoso/Metabolic_Models), a genome-scale metabolic model of Homo sapiens: 242 reactions (part 1 of 2).

1. Metabolism (Formation/Degradation) of AlaArgCys
   2 H2O + Alanyl-Arginyl-Cysteine -> alanine + arginine + cysteine  (cytosol) Closed in the default model.

2. Metabolism (Formation/Degradation) of ArgAlaAla
   arginine + D-alanyl-D-alanine -> H2O + Arginyl-Alanyl-Alanine  (cytosol) Closed in the default model.

3. Metabolism (Formation/Degradation) of ArgGlyGly
   arginine + Glycyl-Glycine -> H2O + Arginyl-Glycyl-Glycine  (cytosol) Closed in the default model.

4. Metabolism (Formation/Degradation) of AlaArgGly
   2 H2O + Alanyl-Arginyl-Glycine -> alanine + arginine + glycine  (cytosol) Closed in the default model.

5. Metabolism (Formation/Degradation) of AlaAsnLeu
   2 H2O + Alanyl-Asparaginyl-Leucine -> alanine + asparagine + leucine  (cytosol) Closed in the default model.

6. Metabolism (Formation/Degradation) of AlaGlyLys
   2 H2O + Alanyl-Glycyl-Lysine -> alanine + glycine + lysine  (cytosol) Closed in the default model.

7. Metabolism (Formation/Degradation) of AlaHisAla
   2 H2O + Alanyl-Histidyl-Alanine -> 2 alanine + histidine  (cytosol) Closed in the default model.

8. Metabolism (Formation/Degradation) of ProHistyr
   2 H2O + Prolyl-Histidyl-Tyrosine <-> H+ + histidine + proline + tyrosine  (cytosol)

9. Metabolism (Formation/Degradation) of AlaLysThr
   2 H2O + Alanyl-Lysine-Threonine -> alanine + lysine + threonine  (cytosol) Closed in the default model.

10. Metabolism (Formation/Degradation) of ArgAlaPhe
   2 H2O + Arginyl-Alanine-Phenylalanine -> alanine + arginine + phenylalanine  (cytosol) Closed in the default model.

11. Metabolism (Formation/Degradation) of ArgAlaThr
   2 H2O + Arginyl-Alanyl-Threonine -> alanine + arginine + threonine  (cytosol) Closed in the default model.

12. Metabolism (Formation/Degradation) of ArgArg
   H2O + Arginyl-Arginine -> 2 arginine  (cytosol) Closed in the default model.

13. Metabolism (Formation/Degradation) of ArgArgLys
   2 H2O + Arginyl-Arginyl-Lysine -> 2 arginine + lysine  (cytosol) Closed in the default model.

14. Metabolism (Formation/Degradation) of ArgArgMet
   2 H2O + Arginyl-Arginyl-Metheonine -> 2 arginine + methionine  (cytosol) Closed in the default model.

15. Metabolism (Formation/Degradation) of ArgCysGly
   2 H2O + Arginyl-Cystinyl-Glycine -> arginine + cysteine + glycine  (cytosol) Closed in the default model.

16. Metabolism (Formation/Degradation) of ArgCysSer
   2 H2O + Arginyl-Cystinyl-Serine -> arginine + cysteine + serine  (cytosol) Closed in the default model.

17. Metabolism (Formation/Degradation) of ArgGluGlu
   2 H2O + Arginyl-Glutamyl-Glutamate -> arginine + 2 glutamate  (cytosol) Closed in the default model.

18. Metabolism (Formation/Degradation) of ArgGluPro
   2 H2O + Arginyl-Glutamyl-Proline -> arginine + glutamate + proline  (cytosol) Closed in the default model.

19. Metabolism (Formation/Degradation) of ArgHisThr
   2 H2O + Arginyl-Histidyl-Threonine -> arginine + histidine + threonine  (cytosol) Closed in the default model.

20. Metabolism (Formation/Degradation) of ArgLeuPhe
   2 H2O + Arginyl-Leucyl-Phenylalanine -> arginine + leucine + phenylalanine  (cytosol) Closed in the default model.

21. Metabolism (Formation/Degradation) of ArgLysAsp
   2 H2O + Arginyl-Lysyl-Aspartate -> arginine + aspartate + lysine  (cytosol) Closed in the default model.

22. Metabolism (Formation/Degradation) of ArgPheArg
   2 H2O + Arginyl-Phenylalanine-Arginine -> 2 arginine + phenylalanine  (cytosol) Closed in the default model.

23. Metabolism (Formation/Degradation) of ArgProMet
   2 H2O + Arginyl-Prolyl-Methionine -> arginine + methionine + proline  (cytosol) Closed in the default model.

24. Metabolism (Formation/Degradation) of ArgProThr
   2 H2O + Arginyl-Prolyl-Threonine -> arginine + proline + threonine  (cytosol) Closed in the default model.

25. Metabolism (Formation/Degradation) of ArgSerSer
   2 H2O + Arginyl-Seryl-Serine -> arginine + 2 serine  (cytosol) Closed in the default model.

26. Metabolism (Formation/Degradation) of ArgtyrVal
   2 H2O + Argtyrval -> arginine + tyrosine + valine  (cytosol) Closed in the default model.

27. Metabolism (Formation/Degradation) of ArgValCys
   2 H2O + Arginyl-Valyl-Cysteine -> arginine + cysteine + valine  (cytosol) Closed in the default model.

28. Metabolism (Formation/Degradation) of ArgValTrp
   2 H2O + Arginyl-Valyl-Tryptophan -> arginine + tryptophan + valine  (cytosol) Closed in the default model.

29. Metabolism (Formation/Degradation) of TrpGlyLeu
   tryptophan + Glycylleucine -> H2O + Tryptophanyl-Glycyl-Leucine  (cytosol) Closed in the default model.

30. Metabolism (Formation/Degradation) of TrpGlyPhe
   tryptophan + Glycyl-Phenylalanine -> H2O + Tryptophanyl-Glycyl-Phenylalanine  (cytosol) Closed in the default model.

31. Metabolism (Formation/Degradation) of TrpProGly
   tryptophan + L-Prolinylglycine -> H+ + H2O + Tryptophanyl-Prolyl-Glycine  (cytosol) Closed in the default model.

32. Metabolism (Formation/Degradation) of AsnAsnArg
   2 H2O + Asparaginyl-Asparaginyl-Arginine -> arginine + 2 asparagine  (cytosol) Closed in the default model.

33. Metabolism (Formation/Degradation) of AsnCysCys
   2 H2O + Asparaginyl-Cysteinyl-Cysteine -> asparagine + 2 cysteine  (cytosol) Closed in the default model.

34. Metabolism (Formation/Degradation) of AsnMetPro
   2 H2O + Asparaginyl-Methionyl-Proline -> asparagine + methionine + proline  (cytosol) Closed in the default model.

35. Metabolism (Formation/Degradation) of AsnPheAsp
   2 H2O + Asparaginyl-Phenylalanyl-Aspartate -> asparagine + aspartate + phenylalanine  (cytosol) Closed in the default model.

36. Metabolism (Formation/Degradation) of AsnPheCys
   2 H2O + Asparaginyl-Phenylalanyl-Cysteine -> asparagine + cysteine + phenylalanine  (cytosol) Closed in the default model.

37. Metabolism (Formation/Degradation) of AsntyrGly
   2 H2O + Asparaginyl-Tyrosyl-Glycine -> asparagine + glycine + tyrosine  (cytosol) Closed in the default model.

38. Metabolism (Formation/Degradation) of AsntyrPhe
   2 H2O + Asparaginyl-Tyrosyl-Phenylalanine -> asparagine + phenylalanine + tyrosine  (cytosol) Closed in the default model.

39. Metabolism (Formation/Degradation) of AsntyrThr
   2 H2O + Asparaginyl-Tyrosyl-Threonine -> asparagine + threonine + tyrosine  (cytosol) Closed in the default model.

40. Metabolism (Formation/Degradation) of AspAlaArg
   2 H2O + Asparaginyl-Alanyl-Arginine -> alanine + arginine + aspartate  (cytosol) Closed in the default model.

41. Metabolism (Formation/Degradation) of AspAsnGlu
   2 H2O + Aspartyl-Asparaginyl-Glutamate -> asparagine + aspartate + glutamate  (cytosol) Closed in the default model.

42. Metabolism (Formation/Degradation) of AspGlu
   H2O + Aspartyl-Glutamate -> aspartate + glutamate  (cytosol) Closed in the default model.

43. Metabolism (Formation/Degradation) of AspGluPro
   2 H2O + Aspartyl-Glutamyl-Proline -> aspartate + glutamate + proline  (cytosol) Closed in the default model.

44. Metabolism (Formation/Degradation) of AspGluTrp
   2 H2O + Aspartyl-Glutamyl-Tryptophan -> aspartate + glutamate + tryptophan  (cytosol) Closed in the default model.

45. Metabolism (Formation/Degradation) of AspHisCys
   2 H2O + Aspartyl-Histidyl-Cysteine -> aspartate + cysteine + histidine  (cytosol) Closed in the default model.

46. Metabolism (Formation/Degradation) of AspHisPro
   2 H2O + Aspartyl-Histidyl-Proline -> aspartate + histidine + proline  (cytosol) Closed in the default model.

47. Metabolism (Formation/Degradation) of AspLysGlu
   2 H2O + Aspartyl-Lysyl-Glutamate -> aspartate + glutamate + lysine  (cytosol) Closed in the default model.

48. Metabolism (Formation/Degradation) of AspLysHis
   2 H2O + Aspartyl-Lysyl-Histidine -> aspartate + histidine + lysine  (cytosol) Closed in the default model.

49. Metabolism (Formation/Degradation) of AspMetAsp
   2 H2O + Aspartyl-Methionyl-Aspartate -> 2 aspartate + methionine  (cytosol) Closed in the default model.

50. Metabolism (Formation/Degradation) of AspProLys
   2 H2O + Aspartyl-Prolyl-Lysine -> aspartate + lysine + proline  (cytosol) Closed in the default model.

51. Metabolism (Formation/Degradation) of AspValAsn
   2 H2O + Aspartyl-Valyl-Asparagine -> asparagine + aspartate + valine  (cytosol) Closed in the default model.

52. Metabolism (Formation/Degradation) of CysAsnMet
   2 H2O + Cystyl-Asparaginyl-Methionine -> asparagine + cysteine + methionine  (cytosol) Closed in the default model.

53. Metabolism (Formation/Degradation) of CysAspPhe
   2 H2O + Cystyl-Aspartyl-Phenylalanine -> aspartate + cysteine + phenylalanine  (cytosol) Closed in the default model.

54. Metabolism (Formation/Degradation) of CysCys
   H2O + Cystyl-Cysteine -> 2 cysteine  (cytosol) Closed in the default model.

55. Metabolism (Formation/Degradation) of CysGlnMet
   2 H2O + Cystyl-Glutaminyl-Methionine -> cysteine + glutamine + methionine  (cytosol) Closed in the default model.

56. Metabolism (Formation/Degradation) of CysGluHis
   2 H2O + Cystyl-Glutamyl-Histidine -> cysteine + glutamate + histidine  (cytosol) Closed in the default model.

57. Metabolism (Formation/Degradation) of CysGluTrp
   2 H2O + Cystyl-Glutamyl-Tryptophan -> cysteine + glutamate + tryptophan  (cytosol) Closed in the default model.

58. Metabolism (Formation/Degradation) of CysLeuThr
   2 H2O + Cystyl-Leucyl-Threonine -> cysteine + leucine + threonine  (cytosol) Closed in the default model.

59. Metabolism (Formation/Degradation) of CysSerMet
   2 H2O + Cystyl-Seryl-Methionine -> cysteine + methionine + serine  (cytosol) Closed in the default model.

60. Metabolism (Formation/Degradation) of CystyrAsn
   2 H2O + Cystyl-Tyrosyl-Asparagine -> asparagine + cysteine + tyrosine  (cytosol) Closed in the default model.

61. Metabolism (Formation/Degradation) of GlnAsnGln
   2 H2O + Glutaminyl-Asparaginyl-Glutamine -> asparagine + 2 glutamine  (cytosol) Closed in the default model.

62. Metabolism (Formation/Degradation) of GlnHisHis
   2 H2O + Glutaminyl-Histidyl-Histidine -> glutamine + 2 histidine  (cytosol) Closed in the default model.

63. Metabolism (Formation/Degradation) of GlnHisLys
   2 H2O + Glutaminyl-Histidyl-Lysine -> glutamine + histidine + lysine  (cytosol) Closed in the default model.

64. Metabolism (Formation/Degradation) of GlnLysLys
   2 H2O + Glutaminyl-Lysyl-Lysine -> glutamine + 2 lysine  (cytosol) Closed in the default model.

65. Metabolism (Formation/Degradation) of GlnLysTrp
   2 H2O + Glutaminyl-Lysyl-Tryptophan -> glutamine + lysine + tryptophan  (cytosol) Closed in the default model.

66. Metabolism (Formation/Degradation) of GlnProGlu
   2 H2O + Glutaminyl-Prolyl-Glutamate -> glutamate + glutamine + proline  (cytosol) Closed in the default model.

67. Metabolism (Formation/Degradation) of GlnTrpGlu
   2 H2O + Glutaminyl-Tryptophanyl-Glutamate -> glutamate + glutamine + tryptophan  (cytosol) Closed in the default model.

68. Metabolism (Formation/Degradation) of GlntyrLeu
   2 H2O + Glutaminyl-Tyrosyl-Leucine -> glutamine + leucine + tyrosine  (cytosol) Closed in the default model.

69. Metabolism (Formation/Degradation) of GluArgLeu
   2 H2O + Glutaminyl-Arginyl-Leucine -> arginine + glutamate + leucine  (cytosol) Closed in the default model.

70. Metabolism (Formation/Degradation) of GluAsnLeu
   2 H2O + Glutaminyl-Asparaginyl-Leucine -> asparagine + glutamate + leucine  (cytosol) Closed in the default model.

71. Metabolism (Formation/Degradation) of GluGlu
   H2O + Glutamyl-Glutamate -> 2 glutamate  (cytosol) Closed in the default model.

72. Metabolism (Formation/Degradation) of GluIleLys
   2 H2O + Glutamyl-Isoleucyl-Lysine -> glutamate + isoleucine + lysine  (cytosol) Closed in the default model.

73. Metabolism (Formation/Degradation) of GluLeu
   H2O + Glutamyl-Leucine -> glutamate + leucine  (cytosol) Closed in the default model.

74. Metabolism (Formation/Degradation) of GluMet
   H2O + Glutamyl-Methionine -> glutamate + methionine  (cytosol) Closed in the default model.

75. Metabolism (Formation/Degradation) of GluMetHis
   2 H2O + Glutamyl-Methioninyl-Histidine -> glutamate + histidine + methionine  (cytosol) Closed in the default model.

76. Metabolism (Formation/Degradation) of GluThr
   H2O + Glutamyl-Threonine -> glutamate + threonine  (cytosol) Closed in the default model.

77. Metabolism (Formation/Degradation) of GluThrLys
   2 H2O + Glutamyl-Threonyl-Lysine -> glutamate + lysine + threonine  (cytosol) Closed in the default model.

78. Metabolism (Formation/Degradation) of GluTrpAla
   2 H2O + Glutamyl-Tryptophanyl-Alanine -> alanine + glutamate + tryptophan  (cytosol) Closed in the default model.

79. Metabolism (Formation/Degradation) of GlyHisAsn
   2 H2O + Glycyl-Histidyl-Asparagine -> asparagine + glycine + histidine  (cytosol) Closed in the default model.

80. Metabolism (Formation/Degradation) of GlyHisLys
   2 H2O + Glycyl-Histidyl-Lysine -> glycine + histidine + lysine  (cytosol) Closed in the default model.

81. Metabolism (Formation/Degradation) of GlyLysCys
   2 H2O + Glycyl-Lysyl-Cysteine -> cysteine + glycine + lysine  (cytosol) Closed in the default model.

82. Metabolism (Formation/Degradation) of GlyLysPhe
   2 H2O + Glycyl-Lysyl-Phenylalanine -> glycine + lysine + phenylalanine  (cytosol) Closed in the default model.

83. Metabolism (Formation/Degradation) of GlytyrLys
   2 H2O + Glycyl-Tyrosyl-Lysine -> glycine + lysine + tyrosine  (cytosol) Closed in the default model.

84. Metabolism (Formation/Degradation) of GlyValHis
   2 H2O + Glycyl-Valyl-Histidine -> glycine + histidine + valine  (cytosol) Closed in the default model.

85. Metabolism (Formation/Degradation) of HisArgCys
   2 H2O + Histidyl-Arginyl-Cysteine -> arginine + cysteine + histidine  (cytosol) Closed in the default model.

86. Metabolism (Formation/Degradation) of HisArgSer
   2 H2O + Histidyl-Arginyl-Serine -> arginine + histidine + serine  (cytosol) Closed in the default model.

87. Metabolism (Formation/Degradation) of HisAsp
   H2O + Histidyl-Aspartate -> aspartate + histidine  (cytosol) Closed in the default model.

88. Metabolism (Formation/Degradation) of HisCysCys
   2 H2O + Histidyl-Cystyl-Cysteine -> 2 cysteine + histidine  (cytosol) Closed in the default model.

89. Metabolism (Formation/Degradation) of HisGlnAla
   2 H2O + Histidyl-Glutaminyl-Alanine -> alanine + glutamine + histidine  (cytosol) Closed in the default model.

90. Metabolism (Formation/Degradation) of HisGlu
   H2O + Histidyl-Glutamate -> glutamate + histidine  (cytosol) Closed in the default model.

91. Metabolism (Formation/Degradation) of HisGluGln
   2 H2O + Histidyl-Glutamyl-Glutamine -> glutamate + glutamine + histidine  (cytosol) Closed in the default model.

92. Metabolism (Formation/Degradation) of HisGlyLys
   2 H2O + Histidyl-Lysyl-Lysine -> glycine + histidine + lysine  (cytosol) Closed in the default model.

93. Metabolism (Formation/Degradation) of HisHisLys
   2 H2O + Histidyl-Histidyl-Lysine -> 2 histidine + lysine  (cytosol) Closed in the default model.

94. Metabolism (Formation/Degradation) of HisLysAla
   2 H2O + Histidyl-Lysyl-Alanine -> alanine + histidine + lysine  (cytosol) Closed in the default model.

95. Metabolism (Formation/Degradation) of HisLysGlu
   2 H2O + Histidyl-Lysyl-Glutamate -> glutamate + histidine + lysine  (cytosol) Closed in the default model.

96. Metabolism (Formation/Degradation) of HisLysIle
   2 H2O + Histidyl-Lysyl-Isoleucine -> histidine + isoleucine + lysine  (cytosol) Closed in the default model.

97. Metabolism (Formation/Degradation) of HisLysThr
   2 H2O + Histidyl-Lysyl-Threonine -> histidine + lysine + threonine  (cytosol) Closed in the default model.

98. Metabolism (Formation/Degradation) of HisLysVal
   2 H2O + Histidyl-Lysyl-Valine -> histidine + lysine + valine  (cytosol) Closed in the default model.

99. Metabolism (Formation/Degradation) of HisMet
   H2O + Histidyl-Methionine -> histidine + methionine  (cytosol) Closed in the default model.

100. Metabolism (Formation/Degradation) of HisMetGln
   2 H2O + Histidyl-Methionyl-Glutamine -> glutamine + histidine + methionine  (cytosol) Closed in the default model.

101. Metabolism (Formation/Degradation) of HisPheArg
   2 H2O + Histidyl-Phenylalanyl-Arginine -> arginine + histidine + phenylalanine  (cytosol) Closed in the default model.

102. Metabolism (Formation/Degradation) of HisProLys
   2 H2O + Histidyl-Prolyl-Lysine -> histidine + lysine + proline  (cytosol) Closed in the default model.

103. Metabolism (Formation/Degradation) of HisTrpHis
   2 H2O + Histidyl-Tryptophanyl-Histidine -> 2 histidine + tryptophan  (cytosol) Closed in the default model.

104. Metabolism (Formation/Degradation) of IleArgIle
   2 H2O + Isoleucyl-Arginyl-Isoleucine -> arginine + 2 isoleucine  (cytosol) Closed in the default model.

105. Metabolism (Formation/Degradation) of IleAsnHis
   2 H2O + Isoleucyl-Asparaginyl-Histidine -> asparagine + histidine + isoleucine  (cytosol) Closed in the default model.

106. Metabolism (Formation/Degradation) of IleAsp
   H2O + Isolecyl-Aspartate -> aspartate + isoleucine  (cytosol) Closed in the default model.

107. Metabolism (Formation/Degradation) of IleGlnGlu
   2 H2O + Isolecyl-Glutaminyl-Glutamate -> glutamate + glutamine + isoleucine  (cytosol) Closed in the default model.

108. Metabolism (Formation/Degradation) of IleGlyArg
   2 H2O + Isolecyl-Glycyl-Arginine -> arginine + glycine + isoleucine  (cytosol) Closed in the default model.

109. Metabolism (Formation/Degradation) of IleProLys
   2 H2O + Isolecyl-Prolyl-Lysine -> isoleucine + lysine + proline  (cytosol) Closed in the default model.

110. Metabolism (Formation/Degradation) of IleSerArg
   2 H2O + Isolecyl-Seryl-Arginine -> arginine + isoleucine + serine  (cytosol) Closed in the default model.

111. Metabolism (Formation/Degradation) of IleTrptyr
   2 H2O + Isolecyl-Tryptophanyl-Tyrosine -> isoleucine + tryptophan + tyrosine  (cytosol) Closed in the default model.

112. Metabolism (Formation/Degradation) of LeuAlaArg
   2 H2O + Leucyl-Alanyl-Arginine -> alanine + arginine + leucine  (cytosol) Closed in the default model.

113. Metabolism (Formation/Degradation) of LeuAsnAsp
   2 H2O + Leucyl-Asparaginyl-Aspartate -> asparagine + aspartate + leucine  (cytosol) Closed in the default model.

114. Metabolism (Formation/Degradation) of LeuAspLys
   2 H2O + Leucyl-Aspartyl-Lysine -> aspartate + leucine + lysine  (cytosol) Closed in the default model.

115. Metabolism (Formation/Degradation) of LeuLeuTrp
   2 H2O + Leucyl-Leucyl-Tryptophan -> 2 leucine + tryptophan  (cytosol) Closed in the default model.

116. Metabolism (Formation/Degradation) of LeuPro
   H2O + Leucyl-Proline -> leucine + proline  (cytosol) Closed in the default model.

117. Metabolism (Formation/Degradation) of LeuProArg
   2 H2O + Leucyl-Prolyl-Arginine -> arginine + leucine + proline  (cytosol) Closed in the default model.

118. Metabolism (Formation/Degradation) of LeuSerTrp
   2 H2O + Leucyl-Seryl-Tryptophan -> leucine + serine + tryptophan  (cytosol) Closed in the default model.

119. Metabolism (Formation/Degradation) of LeuTrp
   H2O + Leucyl-Tryptophan -> leucine + tryptophan  (cytosol) Closed in the default model.

120. Metabolism (Formation/Degradation) of LeuTrpArg
   2 H2O + Leucyl-Tryptophanyl-Arginine -> arginine + leucine + tryptophan  (cytosol) Closed in the default model.

121. Metabolism (Formation/Degradation) of Leutyrtyr
   2 H2O + Leucyl-Tyrosyl-Tyrosine -> leucine + 2 tyrosine  (cytosol) Closed in the default model.

122. Metabolism (Formation/Degradation) of LeuVal
   H2O + Leucyl-Valine -> leucine + valine  (cytosol) Closed in the default model.

123. Metabolism (Formation/Degradation) of LysArgLeu
   H+ + 2 H2O + Lysyl-Arginyl-Leucine -> arginine + leucine + lysine  (cytosol) Closed in the default model.

Subsystem: Peptide metabolism